One subsystem of 1261067.4 (emmamglass/bacterialvaginosis_interactions), a genome-scale metabolic model of Gardnerella vaginalis JCP8151A: 4 reactions and 4 genes.
The model file names no subsystems; reactions are grouped by the subsystem or pathway that their identifiers have in BiGG, VMH, KEGG or MetaCyc, so a group may be only a fragment of its pathway.
The model names genes by KEGG entries, such as gvg:HMPREF0421_20976. These are probably homologs, not this organism's own genes.

1. NTP:pyruvate O2-phosphotransferase, EC 2.7.1.40
   NTP + Pyruvate ⇌ NDP + Phosphoenolpyruvate + H+  (cytosol)
   Genes: gvg:HMPREF0421_20976

2. Phosphoenolpyruvate Carboxylase, EC 4.1.1.31
   H2O + CO2 + Phosphoenolpyruvate ⇌ Phosphate + Oxaloacetate + H+  (cytosol)
   Genes: gvh:HMPREF9231_0029

3. Glyoxalase Ii, EC 3.1.2.6
   (R)-S-Lactoylglutathione + H2O ⇌ D-Lactate + GSH + H+  (cytosol)
   Genes: ptt:VY86_02615

4. Pyruvate Formate Lyase, EC 2.3.1.54
   CoA + Pyruvate ⇌ Acetyl-CoA + Formate  (cytosol)
   Genes: gvg:HMPREF0421_20633

Subsystem: Pyruvate metabolism